AGORA 1.03 Silanimonas lenta DSM 16282: Unassigned
Organism: Silanimonas lenta DSM 16282
5 reactions and 5 genes.

1. Propanoate:CoA ligase (AMP-forming) irreversible (r0318i)
   ATP + H+ + propionate → Propinol adenylate + Diphosphate  (cytosol)
   Genes: g.207277.CDS.760

2. Propinol Adenylate:Coa Ligase (AMP-Forming) Ec:6.2.1.17 Ec:6.2.1.1 (r0220)
   Propinol adenylate + CoA ⇌ AMP + H+ + Propanoyl-CoA  (cytosol)
   Genes: g.207277.CDS.760

3. D-Glyceraldehyde:NAD+ Oxidoreductase Ec:1.2.1.3 (r0392)
   D-Glyceraldehyde + H2O + NAD+ ⇌ D-glycerate + 2 H+ + NADH  (cytosol)
   Genes: g.207277.CDS.777 or g.207277.CDS.73

4. Isocitrate:NADP+ Oxidoreductase (Decarboxylating) Ec:1.1.1.42 (r0422)
   Isocitrate + NADP+ ⇌ oxalatosuccinate(3-) + H+ + NADPH  (cytosol)
   Genes: g.207277.CDS.1271 or g.207277.CDS.545

5. Oxalosuccinate:NADP+ Oxidoreductase (Decarboxylating) Ec:1.1.1.42 (r0082)
   oxalatosuccinate(3-) + H+ → 2-Oxoglutarate + CO2  (cytosol)
   Genes: g.207277.CDS.545 or g.207277.CDS.1271